Organism: Saccharomyces cerevisiae
Category: Metabolite Pathway / Metabolic

Reactions
1. Hydrogen Ion + Glycerone phosphate + NADPH => NADP + Glycerol 3-phosphate
2. (2E)-Hexadecenoyl-CoA + Glycerol 3-phosphate => Coenzyme A + 1-palmitoylglycerol 3-phosphate; catalysed by Glycerol-3-phosphate O-acyltransferase (GPT2, SCT1)
3. Palmityl-CoA + 1-palmitoylglycerol 3-phosphate => Coenzyme A + PA(12:0/14:0); catalysed by oleoyl-CoA: lysophosphatidate acyltransferase (LOA1, ALE1, TGL4, SLC1, TGL5)
4. Transport: PA(12:0/14:0) [Mitochondrial Outer Membrane] => PA(12:0/14:0) [Inner Membrane]; transporter: Ups1/Mdm35p heterodimer (UPS1, MDM35)
5. Transport: PA(12:0/14:0) [Endoplasmic Reticulum] => PA(12:0/14:0) [Mitochondrial Outer Membrane]; transporter: ERMES COMPLEX (MMM1, MDM12, MDM10, MDM34)
6. Cytidine triphosphate + Hydrogen Ion + PA(12:0/14:0) => CDP-DG(12:0/14:0) + Pyrophosphate; catalysed by Phosphatidate cytidylyltransferase (CDS1, TAM41); EC 2.7.7.41
7. CDP-DG(12:0/14:0) + Glycerol 3-phosphate => Cytidine monophosphate + PGP(16:0/16:0) + Hydrogen Ion; catalysed by CDP-diacylglycerol--glycerol-3-phosphate 3-phosphatidyltransferase (PGS1); EC 2.7.8.5
8. Water + PGP(16:0/16:0) => PG(16:0/16:0) + Phosphate; catalysed by Phosphatidylglycerophosphatase GEP4, mitochondrial (GEP4); EC 3.1.3.27
9. PG(16:0/16:0) + CDP-DG(14:0/24:1(9Z)) => Cytidine monophosphate + Hydrogen Ion + CL(12:0/14:0/14:0/24:1(9Z)); catalysed by Cardiolipin synthase (CMP-forming) (CRD1); EC 2.7.8.41
10. CL(12:0/14:0/14:0/24:1(9Z)) => CL(12:0/14:0/14:0/24:1(9Z)) (the change is not specified)
11. CL(12:0/14:0/14:0/24:1(9Z)) => 1-MLCL(0:0/12:0/14:0/14:0); catalysed by lipase Cldp1 (CENPK1137D_3078)
12. 1-MLCL(0:0/12:0/14:0/14:0) => 2-MLCL(12:0/14:0/14:0/0:0)
13. 2-MLCL(12:0/14:0/14:0/0:0) => 2-MLCL(12:0/14:0/14:0/0:0) (the change is not specified)
14. 2-MLCL(12:0/14:0/14:0/0:0) => CL(12:0/14:0/14:0/24:1(9Z)); catalysed by transacylase Taz1p (CENPK1137D_1833)

Proteins
Glycerol-3-phosphate O-acyltransferase 2 (GPT2, P36148); Glycerol-3-phosphate O-acyltransferase 1 (SCT1, P32784); acyl-CoA:lyso-phospholipid acyltransferase (ALE1, Q08548); Probable 1-acyl-sn-glycerol-3-phosphate acyltransferase (SLC1, P33333); Lipase 4 (TGL4, P36165); Lysophosphatidic acid:oleoyl-CoA acyltransferase 1 (LOA1, Q06508); Lipase 5 (TGL5, Q12043); CDP-diacylglycerol--glycerol-3-phosphate 3-phosphatidyltransferase (PGS1, P25578); Phosphatidate cytidylyltransferase, mitochondrial (TAM41, P53230); Phosphatidylglycerophosphatase GEP4, mitochondrial (GEP4, P38812); Protein UPS1, mitochondrial (UPS1, Q05776); Mitochondrial distribution and morphology protein 34 (MDM34, P53083); Phosphatidate cytidylyltransferase (CDS1, P38221); Mitochondrial distribution and morphology protein 35 (MDM35, O60200); Maintenance of mitochondrial morphology protein 1 (MMM1, P41800); Mitochondrial distribution and morphology protein 10 (MDM10, P18409); Mitochondrial distribution and morphology protein 12 (MDM12, Q92328); Cardiolipin synthase (CMP-forming) (CRD1, Q07560); lipase Cldp1 (CENPK1137D_3078, N1P9W4); transacylase Taz1p (CENPK1137D_1833, N1NWI7)

Metabolites
(2E)-Hexadecenoyl-CoA; 1-MLCL(0:0/12:0/14:0/14:0); 1-palmitoylglycerol 3-phosphate; 2-MLCL(12:0/14:0/14:0/0:0); CDP-DG(12:0/14:0); CDP-DG(14:0/24:1(9Z)); CL(12:0/14:0/14:0/24:1(9Z)); Coenzyme A; Cytidine monophosphate; Cytidine triphosphate; Glycerol 3-phosphate; Glycerone phosphate; Hydrogen Ion; NADP; NADPH; PA(12:0/14:0); PG(16:0/16:0); PGP(16:0/16:0); Palmityl-CoA; Phosphate; Pyrophosphate; Water

Summary
The biosynthesis of cardiolipin (CL) begins in the endoplasmic reticulum. Glycerone phosphate interacts with an NADPH resulting in the release of NADP and glycerol 3-phosphate. Glycerol 3-phosphate reacts with glycerol-3-phosphate O-acyltransferase resulting in the release of 1-acyl-sn-glycerol 3-phosphate (lysophosphatidic acid or LysoPA). The resulting compound reacts with an acyl-CoA via lysophosphatidate acyltransferase, resulting in the release of a phosphatidic acid (PA or 1,2-diacyl-sn-glycerol 3-phosphate). Phosphatidic acid is transported to the mitochondrial outer membrane. Once in, it gets transported into the mitochondrial inner membrane. The phosphatidic acid reacts with cytidine triphosphate through a phosphatidate cytidyltransferase resulting in the release of a CDP-diacylglycerol (CDP-DG). The resulting compound reacts with a glycerol 3-phosphate through a CDP-diacylglycerol-glycerol-3-phosphate 3-phosphatidyltransferase resulting in the release of cytidine monophosphate and phosphatidylglycerophosphate (PGP). PGP reacts with phosphatidylglycerophosphatase GEP4 resulting in the release of phosphatidylglycerol (PG). PG reacts with a CDP-DG through a cardiolipin synthase resulting in the release of CL and cytidine monophosphate. Cardiolipin remodelling begins with the removal of an acyl chain to form 1-monolysocardiolipin (1-MLCL) via the lipase Cld1p. This is followed by the enzyme Taz1p transferring an acyl chain from a phospholipid (e.g. phosphatidylcholine) to reform cardiolipin.

References
PMID 8196651, PMID 7961476, PMID 15210723, PMID 7476212, PMID 8789261, PMID 9169874, PMID 11544256, PMID 8196765, PMID 24374639, PMID 7608137, PMID 1332308, PMID 8972579, PMID 8203164

Pathway: Cardiolipin Biosynthesis CL(12:0/14:0/14:0/24:1(9Z)) (SMP0005329, PW006127)